De Novo Triacylglycerol Biosynthesis TG(20:0/i-12:0/22:0) (SMP0034080, PW034982)

Organism: Homo sapiens
Category: Metabolic

Description
A triglyceride (TG, triacylglycerol, TAG, or triacylglyceride) is an ester derived from glycerol and three fatty acids. Triglycerides are the main constituents of body fat in humans and other animals, as well as vegetable fat. They are also present in the blood to enable the bidirectional transference of adipose fat and blood glucose from the liver, and are a major component of human skin oils. (Wikipedia) De novo biosynthesis of triglycerides is also known as the phosphatidic acid pathway, and it is mainly associated with the liver and adipose tissue. All membrane-localized enzymes are coloured dark green in the image. First, dihydroxyacetone phosphate (or glycerone phosphate) from glycolysis is used by the cytosolic enzyme glycerol-3-phosphate dehydrogenase [NAD(+)] to synthesize sn-glycerol 3-phosphate. Second, the mitochondrial outer membrane enzyme glycerol-3-phosphate acyltransferase esterifies an acyl-group to the sn-1 position of sn-glycerol 3-phosphate to form 1-acyl-sn-glycerol 3-phosphate (lysophosphatidic acid or LPA). The next three steps are localized to the endoplasmic reticulum membrane. The enzyme 1-acyl-sn-glycerol-3-phosphate acyltransferase converts LPA into phosphatidic acid (1,2-diacyl-sn-glycerol 3-phosphate) by esterifying an acyl-group to the sn-2 position of the glycerol backbone. Next, magnesium-dependent phosphatidate phosphatase catalyzes the conversion of phosphatidic acid into diacylglycerol. Last, the enzyme diacylglycerol O-acyltransferase synthesizes triacylglycerol from diacylglycerol and a fatty acyl-CoA.

Proteins
Glycerol-3-phosphate acyltransferase 1, mitochondrial (GPAM, Q9HCL2); Glycerol-3-phosphate dehydrogenase [NAD(+)], cytoplasmic (GPD1, P21695); 1-acyl-sn-glycerol-3-phosphate acyltransferase alpha (AGPAT1, Q99943); Diacylglycerol O-acyltransferase 1 (DGAT1, O75907); Phosphatidate phosphatase LPIN1 (LPIN1, Q14693)

Metabolites
Coenzyme A; DG(20:0/i-12:0/0:0); Dihydroxyacetone phosphate; Docosanoyl-CoA; Eicosanoyl-CoA; Glycerol 3-phosphate; Hydrogen Ion; Isododecanoyl-CoA; LPA(20:0/0:0); NAD; NADH; PA(20:0/i-12:0); Phosphate; TG(20:0/i-12:0/22:0); Water

Reactions
1. NADH + Dihydroxyacetone phosphate + Hydrogen Ion => NAD + Glycerol 3-phosphate; catalysed by Glycerol-3-phosphate dehydrogenase [NAD(+)], cytoplasmic (GPD1)
2. Eicosanoyl-CoA + Glycerol 3-phosphate => Coenzyme A + LPA(20:0/0:0); catalysed by Glycerol-3-phosphate acyltransferase 1, mitochondrial (GPAM)
3. LPA(20:0/0:0) + Isododecanoyl-CoA => Coenzyme A + PA(20:0/i-12:0); catalysed by 1-acyl-sn-glycerol-3-phosphate acyltransferase alpha (AGPAT1)
4. Water + PA(20:0/i-12:0) => DG(20:0/i-12:0/0:0) + Phosphate; catalysed by Phosphatidate phosphatase LPIN1 (LPIN1)
5. DG(20:0/i-12:0/0:0) + Docosanoyl-CoA => TG(20:0/i-12:0/22:0) + Coenzyme A; catalysed by Diacylglycerol O-acyltransferase 1 (DGAT1)

Linked pathways
Glycolysis via Dihydroxyacetone phosphate

References
PMID 18238778, PMID 21873652, PMID 16214399, PMID 8944226, PMID 24549054, PMID 7772607, PMID 14702039, PMID 17974005